EMBL GEMs Olsenella uli DSM 7084: Nucleotide Metabolism
Organism: Olsenella uli DSM 7084
3 reactions and 3 genes.
The model file names no subsystems; reactions are grouped by the subsystem or pathway that their identifiers have in BiGG, VMH, KEGG or MetaCyc, so a group may be only a fragment of its pathway.

- AMP + Inorganic triphosphate <=> ADP + Diphosphate in the cytosol. Adenylate kinase (Inorganic triphosphate) (EC 2.7.4.3), encoded by OLSU_RS07935 [WP_013252438_1].
- ATP + Ammonium + UTP => ADP + CTP + 2 H+ + Phosphate in the cytosol. CTP synthase  NH3 (EC 6.3.4.2), encoded by OLSU_RS05565 [WP_013251970_1].
- H+ + H2O + 5-Methylcytosine <=> Ammonium + Thymine in the cytosol. 5-Methylcytosine aminohydrolase (EC 3.5.4.1), encoded by tadA [WP_013250948_1].

Genes: OLSU_RS07935, OLSU_RS05565, tadA